One subsystem of EMBL GEMs Corynebacterium accolens ATCC 49725, a genome-scale metabolic model of Corynebacterium accolens ATCC 49725: 34 reactions.
The model file names no subsystems; reactions are grouped by the subsystem or pathway that their identifiers have in BiGG, VMH, KEGG or MetaCyc, so a group may be only a fragment of its pathway.

reaction | equation | compartment | EC | gene rule | PMID
3 hydroxyphenylacetic acid transport via diffusion extracellular to periplasm | 3 Hydroxyphenylacetic acid [extracellular space] <=> 3 Hydroxyphenylacetic acid [periplasm] | several | - | - | -
LalaDgluMdapDala (pentapeptide) transport via diffusion (extracellular to periplasm) | L-alanine-D-glutamate-meso-2,6-diaminoheptanedioate-D-alanine [extracellular space] <=> L-alanine-D-glutamate-meso-2,6-diaminoheptanedioate-D-alanine [periplasm] | several | - | - | -
Alpha-ketoglutarate transport via diffusion (extracellular to periplasm) | 2-Oxoglutarate [extracellular space] <=> 2-Oxoglutarate [periplasm] | several | - | - | -
GlcNAc-anhMurNAc transport via diffusion (extracellular to periplasm) | N-Acetyl-D-glucosamine(anhydrous)N-Acetylmuramic acid [extracellular space] <=> N-Acetyl-D-glucosamine(anhydrous)N-Acetylmuramic acid [periplasm] | several | - | - | -
Arsenite transport via diffusion (extracellular to periplasm) | Arsenite [extracellular space] <=> Arsenite [periplasm] | several | - | - | -
Choline transport via diffusion (extracellular to periplasm) | Choline [extracellular space] <=> Choline [periplasm] | several | - | - | -
Citrate transport via diffusion (extracellular to periplasm) | Citrate [extracellular space] <=> Citrate [periplasm] | several | - | - | -
Copper (Cu+2) transport via diffusion (extracellular to periplasm) | Cu2+ [extracellular space] <=> Cu2+ [periplasm] | several | - | - | -
D-Alanine transport via diffusion (extracellular to periplasm) | D-Alanine [extracellular space] <=> D-Alanine [periplasm] | several | - | - | -
Decanoate transport via diffusion (extracellular to periplasm) | Decanoate (n-C10:0) [extracellular space] <=> Decanoate (n-C10:0) [periplasm] | several | - | - | -
D-lactate transport via diffusion (extracellular to periplasm) | D-Lactate [extracellular space] <=> D-Lactate [periplasm] | several | - | - | -
Formaldehyde transport via diffusion (extracellular to periplasm) | Formaldehyde [extracellular space] <=> Formaldehyde [periplasm] | several | - | - | -
L-glutamine transport via diffusion (extracellular to periplasm) | L-Glutamine [extracellular space] <=> L-Glutamine [periplasm] | several | - | - | -
Glycine betaine transport via diffusion (extracellular to periplasm) | Glycine betaine [extracellular space] <=> Glycine betaine [periplasm] | several | - | - | -
H2O transport via diffusion (extracellular to periplasm) | H2O [extracellular space] <=> H2O [periplasm] | several | - | none (spontaneous) | -
Hexanoate transport via diffusion (extracellular to periplasm) | Hexanoate (n-C6:0) [extracellular space] <=> Hexanoate (n-C6:0) [periplasm] | several | - | - | -
Inositol transport via diffusion (extracellular to periplasm) | Myo-Inositol [extracellular space] <=> Myo-Inositol [periplasm] | several | - | - | -
Potassium transport via diffusion (extracellular to periplasm) | Potassium [extracellular space] <=> Potassium [periplasm] | several | - | - | -
L-lactate transport via diffusion (extracellular to periplasm) | L-Lactate [extracellular space] <=> L-Lactate [periplasm] | several | - | - | -
Magnesium (Mg+2) transport via diffusion (extracellular to periplasm) | Magnesium [extracellular space] <=> Magnesium [periplasm] | several | - | - | -
Nitrious oxide transport via diffusion (extracellular to periplasm) | Nitrous oxide [extracellular space] <=> Nitrous oxide [periplasm] | several | - | - | -
Ammonia transport via diffusion (extracellular to periplasm) | Ammonium [extracellular space] <=> Ammonium [periplasm] | several | - | none (spontaneous) | -
Nitrite transport via diffusion (extracellular to periplasm) | Nitrite [extracellular space] <=> Nitrite [periplasm] | several | - | - | -
Nitrate transport via diffusion (extracellular to periplasm) | Nitrate [extracellular space] <=> Nitrate [periplasm] | several | - | - | -
Nitric oxide transport via diffusion (extracellular to periplasm) | Nitric oxide [extracellular space] <=> Nitric oxide [periplasm] | several | - | - | -
Octanoate transport via diffusion (extracellular to periplasm) | Octanoate (n-C8:0) [extracellular space] <=> Octanoate (n-C8:0) [periplasm] | several | - | - | -
Phosphate transport via diffusion (extracellular to periplasm) | Phosphate [extracellular space] <=> Phosphate [periplasm] | several | - | - | -
Propionate transport via diffusion | Propionate (n-C3:0) [extracellular space] <=> Propionate (n-C3:0) [periplasm] | several | - | - | -
Shikimate transport via diffusion (extracellular to periplasm) | Shikimate [extracellular space] <=> Shikimate [periplasm] | several | - | - | -
Succinate transport via diffusion (extracellular to periplasm) | Succinate [extracellular space] <=> Succinate [periplasm] | several | - | - | -
L-threonine transport via diffusion (extracellular to periplasm) | L-Threonine [extracellular space] <=> L-Threonine [periplasm] | several | - | - | -
UMP transport via diffusion (extracellular to periplasm) | UMP [extracellular space] <=> UMP [periplasm] | several | - | - | -
Uracil transport via diffusion (extracellular to periplasm) | Uracil [extracellular space] <=> Uracil [periplasm] | several | - | - | -
Zinc (Zn+2) transport via diffusion (extracellular to periplasm) | Zinc [extracellular space] <=> Zinc [periplasm] | several | - | - | -

Subsystem: Transport, Outer Membrane Porin